Cardiolipin Biosynthesis CL(i-14:0/19:0/24:0/25:0) (SMP0245696, PW247452)

Organism: Homo sapiens
Category: Metabolite Pathway / Metabolic

Description:
Cardiolipin (CL) is an important component of the inner mitochondrial membrane where it constitutes about 20% of the total lipid composition. It is essential for the optimal function of numerous enzymes that are involved in mitochondrial energy metabolism (Wikipedia). Cardiolipin biosynthesis occurs mainly in the mitochondria, but there also exists an alternative synthesis route for CDP-diacylglycerol that takes place in the endoplasmic reticulum. This second route may supplement this pathway. All membrane-localized enzymes are coloured dark green in the image. First, dihydroxyacetone phosphate (or glycerone phosphate) from glycolysis is used by the cytosolic enzyme glycerol-3-phosphate dehydrogenase [NAD(+)] to synthesize sn-glycerol 3-phosphate. Second, the mitochondrial outer membrane enzyme glycerol-3-phosphate acyltransferase esterifies an acyl-group to the sn-1 position of sn-glycerol 3-phosphate to form 1-acyl-sn-glycerol 3-phosphate (lysophosphatidic acid or LPA). Third, the enzyme 1-acyl-sn-glycerol-3-phosphate acyltransferase converts LPA into phosphatidic acid (PA or 1,2-diacyl-sn-glycerol 3-phosphate) by esterifying an acyl-group to the sn-2 position of the glycerol backbone. PA is then transferred to the inner mitochondrial membrane to continue cardiolipin synthesis. Fourth, magnesium-dependent phosphatidate cytidylyltransferase catalyzes the conversion of PA into CDP-diacylglycerol. Fifth, CDP-diacylglycerol--glycerol-3-phosphate 3-phosphatidyltransferase synthesizes phosphatidylglycerophosphate (PGP). Sixth, phosphatidylglycerophosphatase and protein-tyrosine phosphatase dephosphorylates PGP to form phosphatidylglycerol (PG). Last, cardiolipin synthase catalyzes the synthesis of cardiolipin by transferring a phosphatidyl group from a second CDP-diacylglycerol to PG. It requires a divalent metal cation cofactor.

Reactions among these elements:
1. Dihydroxyacetone phosphate + NADH => Glycerol 3-phosphate + NAD; catalysed by Glycerol-3-phosphate dehydrogenase [NAD(+)], cytoplasmic (GPD1)
2. Isotetradecanoyl-CoA + Glycerol 3-phosphate => Coenzyme A + LysoPA(i-14:0/0:0); catalysed by Glycerol-3-phosphate acyltransferase (GPAM)

Proteins:
Glycerol-3-phosphate dehydrogenase [NAD(+)], cytoplasmic (GPD1, P21695); 1-Acyl-sn-glycerol-3-phosphate acyltransferase epsilon (AGPAT5, Q9NUQ2); Phosphatidate cytidylyltransferase 2 (CDS2, O95674); CDP-diacylglycerol--glycerol-3-phosphate 3-phosphatidyltransferase, mitochondrial (PGS1, Q32NB8); Phosphatidylglycerophosphatase and protein-tyrosine phosphatase 1 (PTPMT1, Q8WUK0); Cardiolipin synthase (CRLS1, Q9UJA2); Glycerol-3-phosphate acyltransferase

Genes in the diagram:
GPAM

Metabolites:
Coenzyme A; Cytidine monophosphate; Cytidine triphosphate; Dihydroxyacetone phosphate; Glycerol 3-phosphate; Hydrogen Ion; Isotetradecanoyl-CoA; LysoPA(i-14:0/0:0); NAD; NADH; Nonadecanoyl-CoA; PG(16:0/16:0); Phosphate; Pyrophosphate; Water

References:
PMID 16678169, PMID 21173190, PMID 22409430, PMID 16460752, PMID 24549054, PMID 7772607, PMID 14702039, PMID 17974005